One subsystem of P. pastoris model iMT1026 v3 (ymorningrock/ferulic-acid-tolerance), a genome-scale metabolic model of Komagataella phaffii GS115: 175 reactions.

Boundary reactions, extracellular space, both ways: H2O; H+; potassium.

Boundary reactions, extracellular space, closed by default: Trehalose; D-Glucose; L-Asparagine; L-Aspartate; FMN; Riboflavin; Thiamine diphosphate; Thiamine; Phosphatidylcholine, yeast-specific; Average fatty acid; 1-Acyl-sn-glycerol-3-phosphocholine, yeast-specific; episterol ester, yeast-specific; episterol; ergosterol ester, yeast-specific; Ergosterol; fecosterol ester, yeast-specific; fecosterol; lanosterol ester, yeast-specific; Lanosterol; zymosterol ester, yeast-specific; zymosterol; Thiamin monophosphate; Chitin (monomer); Chitosan; Acetate; sn-glycero-3-Phosphocholine; 1,3-beta-D-Glucan; phosphatidyl-1D-myo-inositol, yeast-specific; sn-Glycero-3-phospho-1-inositol; Allantoin; Nitrate; Sulfur; octadecenoate; D-Sorbitol; D-Mannitol; D-Lactate; Methanol; Formate; Pyruvate; 2-Hydroxybutyrate; 2-methylbutyl acetate; 2-Methylbutanal; 2-methyl-1-butanol; 2-methylpropanal; 2-Phenylethanol; 3-Carboxy-3-hydroxy-4-methylpentanoate; 3-Methylbutanal; (S)-3-Methyl-2-oxopentanoate; 4-Aminobenzoate; 5-Aminolevulinate; 8-Amino-7-oxononanoate; 4-Aminobutanoate; Acetaldehyde; ethylacetate; acyl carrier protein; Adenine; Adenosine; L-Malate; 2-Oxoglutarate; D-Alanine; L-Alanine; Allantoate; S-Adenosyl-L-methionine; D-Arabinose; L-Arabinose; L-Arginine; BDOH; Choline; Carnitine; Cytosine; L-Cysteine; Cytidine; Deoxyadenosine; 7,8-Diaminononanoate; Deoxycytidine; Deoxyguanosine; Deoxyinosine; dTTP; Deoxyuridine; Ethanolamine; D-Fructose; Fumarate; D-Galactose; D-Glucosamine 6-phosphate; Glycolaldehyde; L-Glutamine; L-Glutamate; Glyoxylate; Glycine; Guanosine; Oxidized glutathione; Reduced glutathione; Guanine; Hexadecanoate; Hexadecenoate; L-Histidine; Hypoxanthine; Isoamyl acetate; Isoamyl alcohol; isobutyl acetate; Isobutyl alcohol; Indole-3-acetaldehyde; L-Isoleucine; Indole-3-ethanol; Inosine; myo-Inositol; L-Leucine; L-Lactate; L-Lysine; Maltose; D-Mannose; Melibiose; L-Methionine; S-Methyl-L-methionine; Nicotinate; NADP; Sodium; N,N-bisformyl-dityrosine; Nicotinamide D-ribonucleotide; Oxaloacetate; octadecanoate; octadecadienoate; Ornithine; Phenylacetaldehyde; Adenosine 3',5'-bisphosphate; Phenethyl acetate; D-Phenylalanine; L-Phenylalanine; (R)-Pantothenate; L-Proline; Putrescine; L-Sorbitol; L-Serine; Sulfite; Spermidine; Spermine; L-Sorbose; Succinate; Sucrose; Taurine; Thymidine; L-Threonine; Thymine; L-Tryptophan; tetradecanoate; L-Tyrosine; Uracil; Urea; Uridine; L-Valine.

Boundary reactions, extracellular space, closed by default: Xanthine; Xanthosine; D-Xylose; Xylitol; Pectin; D-Galacturonate; rol.

Boundary reactions, extracellular space, enters the system: Ammonium; Phosphate; Oxygen; Sulfate; Glycerol; Fe2+; Biotin.

Boundary reactions, extracellular space, leaves the system: CO2; Ethanol; L-Arabinitol; Citrate; Biomass; D-Arabitol; fab; L-rhamnose.

Subsystem: Exchange reaction